beta-alanine biosynthesis II in Diaphorobacter nitroreducens
Subsystem of Diaphorobacter-nitroreducens (paromita98/RECONSTRUCTION-OF-GENOME-SCALE-METABOLIC-MODEL), a genome-scale metabolic model of Diaphorobacter nitroreducens. It holds 16 reactions and 11 genes.

1. Propanoate:CoA ligase (AMP-forming), EC 6.2.1.17
   ATP + CoA + Propionate => PPi + H+ + AMP + Propionyl-CoA  (cytosol)
   Genes: NZ_CP016278_1_1104183_1102306 or NZ_CP016278_1_2157925_2155946
   KEGG R00925; MetaNetX MNXR106753

2. Butanoyl-CoA:oxygen 2-oxidoreductase, EC 1.3.8.1
   Crotonyl-CoA + FADH2 => H+ + FAD + Butyryl-CoA  (cytosol)
   Genes: NZ_CP016278_1_2640810_2639023 or NZ_CP016278_1_488880_490616 or NZ_CP016278_1_688460_690325
   KEGG R01175; MetaNetX MNXR95302

3. ATP:propanoate adenylyltransferase, EC 6.2.1.17
   ATP + Propionate => PPi + Propionyladenylate  (cytosol)
   Genes: NZ_CP016278_1_1104183_1102306 or NZ_CP016278_1_2157925_2155946
   KEGG R01354; MetaNetX MNXR106947

4. Propionyladenylate:CoA propionyltransferase, EC 6.2.1.17
   CoA + Propionyladenylate => H+ + AMP + Propionyl-CoA  (cytosol)
   Genes: NZ_CP016278_1_1104183_1102306 or NZ_CP016278_1_2157925_2155946
   KEGG R00926; MetaNetX MNXR106754

5. 2-Methylpropanoyl-CoA:oxygen 2,3-oxidoreductase, EC 1.3.8.1
   O2 + 2 Isobutyryl-CoA => 2 H2O + 2 Methacrylyl-CoA  (cytosol)
   Genes: NZ_CP016278_1_2640810_2639023 or NZ_CP016278_1_488880_490616 or NZ_CP016278_1_688460_690325

6. 3-Hydroxypropionyl-CoA hydro-lyase, EC 4.2.1.17
   3-Hydroxypropanoyl-CoA <=> H2O + Acrylyl-CoA  (cytosol)
   Genes: NZ_CP016278_1_3775399_3777378 or NZ_CP016278_1_683529_685577
   KEGG R03045; MetaNetX MNXR100691

7. rxn02260, EC 3.1.2.4
   H2O + 3-Hydroxypropanoyl-CoA => 2 H+ + CoA + Hydracrylic acid  (cytosol)
   Genes: NZ_CP016278_1_1649541_1648519
   KEGG R03157; MetaNetX MNXR107991

8. 3-hydroxypropanoate:NAD+ oxidoreductase, EC 1.1.1.59
   NAD + Hydracrylic acid <=> H+ + NADH + 3-Oxopropanoate  (cytosol)
   Genes: NZ_CP016278_1_2751337_2749754 or NZ_CP016278_1_2979450_2980673
   KEGG R01608; MetaNetX MNXR94902

9. L-Alanine:3-oxopropanoate aminotransferase, EC 2.6.1.18
   L-Alanine + 3-Oxopropanoate <=> Pyruvate + beta-Alanine  (cytosol)
   Genes: NZ_CP016278_1_3297935_3296601
   KEGG R00907; MetaNetX MNXR95865

10. L-Alanine:3-oxopropanoate aminotransferase, EC 2.6.1.18
   L-Alanine + 3-Oxo-2-methylpropanoate <=> Pyruvate + L-3-Amino-isobutyrate  (cytosol)
   Genes: NZ_CP016278_1_3297935_3296601

11. rxn02261, EC 3.1.2.4
   H2O + 3-Hydroxypropanoyl-CoA => 2 H+ + CoA + Hydracrylic acid  (cytosol)
   Genes: NZ_CP016278_1_1649541_1648519
   KEGG R03158; MetaNetX MNXR94900

12. (S)-2-methylbutanoyl-CoA:oxygen 2,3-oxidoreductase, EC 1.3.8.1
   O2 + 2 2-Methylbutyryl-CoA => 2 H2O + 2 Tiglyl-CoA  (cytosol)
   Genes: NZ_CP016278_1_2640810_2639023 or NZ_CP016278_1_488880_490616 or NZ_CP016278_1_688460_690325

13. 3-Hydroxy-2-methylpropanoyl-CoA hydrolase, EC 3.1.2.4
   H2O + 3-Hydroxyisobutyryl-CoA => 2 H+ + CoA + 3-Hydroxyisobutyrate  (cytosol)
   Genes: NZ_CP016278_1_1649541_1648519
   KEGG R03352; MetaNetX MNXR108112

14. Hexanoyl-CoA:(acceptor) 2,3-oxidoreductase, EC 1.3.8.8
   H+ + FAD + Hexanoyl-CoA <=> FADH2 + (2E)-Hexenoyl-CoA  (cytosol)
   Genes: NZ_CP016278_1_2640810_2639023 or NZ_CP016278_1_488880_490616 or NZ_CP016278_1_688460_690325
   KEGG R04751; MetaNetX MNXR109093

15. (S)-3-Hydroxyisobutyryl-CoA hydrolase, EC 3.1.2.4
   H2O + (S)-3-Hydroxyisobutyryl-CoA => H+ + CoA + 3-Hydroxyisobutyrate  (cytosol)
   Genes: NZ_CP016278_1_1649541_1648519

16. 3-Hydroxy-2-methylpropanoyl-CoA hydrolase, EC 3.1.2.4
   H2O + 3-Hydroxyisobutyryl-CoA => 2 H+ + CoA + (2R)-3-hydroxy-2-methylpropanoate  (cytosol)
   Genes: NZ_CP016278_1_1649541_1648519

Genes: NZ_CP016278_1_3297935_3296601, NZ_CP016278_1_1104183_1102306, NZ_CP016278_1_2157925_2155946, NZ_CP016278_1_2640810_2639023, NZ_CP016278_1_488880_490616, NZ_CP016278_1_688460_690325, NZ_CP016278_1_2751337_2749754, NZ_CP016278_1_2979450_2980673, NZ_CP016278_1_3775399_3777378, NZ_CP016278_1_683529_685577, NZ_CP016278_1_1649541_1648519